Lysine degradation in Thermoclostridium stercorarium subsp. stercorarium DSM 8532
Subsystem of KBase model GCF_000331995.1, a genome-scale metabolic model of Thermoclostridium stercorarium subsp. stercorarium DSM 8532. It holds 3 reactions and 4 genes.
The model file names no subsystems; reactions are grouped by the subsystem or pathway that their identifiers have in BiGG, VMH, KEGG or MetaCyc, so a group may be only a fragment of its pathway.

- L-Lysine + H+ => CO2 + Cadaverine in the cytosol. L-lysine carboxy-lyase (cadaverine-forming) (EC 4.1.1.18), encoded by CST_RS05820 and CST_RS08460. KEGG R00462.
- 2-Oxo-6-aminocaproate => H2O + H+ + delta1-Piperideine-2-carboxylate in the cytosol. 6-Amino-2-oxohexanoate cyclation, no gene assigned. KEGG R04175.
- L-Lysine <=> L-beta-Lysine in the cytosol. L-Lysine 2,3-aminomutase (EC 5.4.3.2), encoded by CST_RS07565 and CST_RS04485. KEGG R00461.